SRR9219875.asm1 (Gibbons-Lab/2021_microbiome_course_data): Reactions with no subsystem
Organism: an organism or community that the file does not name
24 reactions and 17 genes.

1. Aryl alcohol dehydrogenase
   NADH + Phenylacetaldehyde ⇌ NAD+ + Phenylethyl alcohol  (cytosol)

2. Phosphoadenylyl selenate reductase  thioredoxin
   3'-Phosphoadenylylselenate + Reduced thioredoxin → 2 H+ + Adenosine 3',5'-bisphosphate + Selenite + Oxidized thioredoxin  (cytosol)
   Genes: k141_34_14

3. Phosphomethylpyrimidine synthase
   5-amino-1-(5-phospho-D-ribosyl)imidazole + S-Adenosyl-L-methionine → 4-Amino-2-methyl-5-phosphomethylpyrimidine + Carbon monoxide + 5'-Deoxyadenosine + Formate + H+ + L-Methionine  (cytosol)
   Genes: k141_22_39

4. 4-amino-5-hydroxymethyl-2-methylpyrimidine 5-phosphotransferase (ATP)
   4-Amino-2-methyl-5-phosphomethylpyrimidine + ATP → 2-Methyl-4-amino-5-hydroxymethylpyrimidine diphosphate + ADP + H+  (cytosol)

5. Biomass reaction
   0.000223 10-Formyltetrahydrofolate + 0.513689 L-Alanine + 0.000223 S-Adenosyl-L-methionine + 0.295792 L-Arginine + 0.241055 L-Asparagine + 0.241055 L-Aspartate + 54.1248 ATP + 0.005205 Calcium + 0.005205 Chloride + 0.000576 CoA + 0.0001 Co2+ + 0.133508 CTP + 0.000709 Copper + 0.09158 L-Cysteine + 0.026166 DATP + 0.027017 DCTP + 0.027017 DGTP + 0.026166 DTTP + 0.000223 FAD + 0.006715 Fe2+ + 0.007808 Iron (Fe3+) + 0.26316 L-Glutamine + 0.26316 L-Glutamate + 0.612638 Glycine + 0.215096 GTP + 48.6015 H2O + 0.094738 L-Histidine + 0.290529 L-Isoleucine + 0.195193 Potassium + 0.450531 L-Leucine + 0.343161 L-Lysine + 0.153686 L-Methionine + 0.008675 Magnesium + 0.000223 5,10-Methylenetetrahydrofolate + 0.000691 Manganese + 0.0001 Menaquinol 8 + 0.001831 NAD+ + 0.000447 NADP+ + 0.185265 L-Phenylalanine + 0.221055 L-Proline + 0.000223 Pyridoxal 5'-phosphate + 0.000223 Riboflavin C17H20N4O6 + 0.215792 L-Serine + 0.004338 Sulfate + 0.000223 5,6,7,8-Tetrahydrofolate + 0.000223 Thiamine diphosphate + 0.253687 L-Threonine + 0.056843 L-Tryptophan + 0.137896 L-Tyrosine + 0.1 Undecaprenyl-diphospho-N-acetylmuramoyl-(N-acetylglucosamine)-L-ala-D-glu-meso-2,6-diaminopimeloyl-D-ala-D-ala + 0.144104 UTP + 0.423162 L-Valine + 0.000341 Zinc → 53.95 ADP + 53.95 H+ + 53.9457 Phosphate + 0.773903 Diphosphate  (cytosol)

6. Arginine deiminase
   L-Arginine + H2O → L-Citrulline + H+ + Ammonia  (cytosol)
   Genes: k141_9_1

7. L-aspartate oxidase (deaminating; oxaloacetate)
   L-Aspartate + H2O + O2 → Hydrogen peroxide + H+ + Ammonia + Oxaloacetate  (cytosol)
   Genes: k141_34_20

8. Carbamate kinase
   ATP + CO2 + Ammonia → ADP + Carbamoyl phosphate + H+  (cytosol)
   Genes: k141_34_60

9. CTP synthase (NH3)
   ATP + Ammonia + UTP → ADP + CTP + H+ + Phosphate  (cytosol)
   Genes: k141_22_6

10. Cysteine lyase (nadph)
   L-Cysteine + H+ + NADPH → L-Alanine + Hydrogen sulfide + NADP+  (cytosol)
   Genes: k141_14_35
   MetaNetX MNXR97005

11. 1 4 dihydroxy 2 naphthoate octaprenyltransferase
   1,4-Dihydroxy-2-naphthoate + NAD+ + All-trans-Octaprenyl diphosphate → 2-Demethylmenaquinone 8 + CO2 + NADH + Diphosphate  (cytosol)

12. FGFT
   N2-Formyl-N1-(5-phospho-D-ribosyl)glycinamide + 2 H+ + 5,6,7,8-Tetrahydrofolate → N1-(5-Phospho-D-ribosyl)glycinamide + H2O + 5,10-Methenyltetrahydrofolate  (cytosol)
   Genes: k141_29_19

13. MTAM_1
   5-Formyltetrahydrofolate + H+ ⇌ H2O + 5,10-Methenyltetrahydrofolate  (cytosol)

14. Fumarate reductase NADH
   Fumarate + H+ + NADH → NAD+ + Succinate  (cytosol)
   Genes: k141_15_2

15. Glutamine synthetase
   ATP + L-Glutamate + Ammonia → ADP + L-Glutamine + Phosphate  (cytosol)
   Genes: k141_44_44

16. Glutamyl tRNA synthetase
   ATP + L-Glutamate + TRNA (Glu) → AMP + L-Glutamyl-tRNA(Glu) + Diphosphate  (cytosol)
   Genes: k141_54_17

17. Histidinol dehydrogenase
   L-Histidinol + NAD+ → 2 H+ + L-Histidinal + NADH  (cytosol)
   Genes: k141_38_13

18. Histidinal dehydrogenase
   H2O + L-Histidinal + NAD+ → H+ + L-Histidine + NADH  (cytosol)
   Genes: k141_38_13

19. 2C-methyl-D-erythritol 2,4 cyclodiphosphate dehydratase (FRDX)
   2-C-methyl-D-erythritol 2,4-cyclodiphosphate + 2 Reduced ferredoxin + H+ → 2 Oxidized ferredoxin + 1-hydroxy-2-methyl-2-(E)-butenyl 4-diphosphate + H2O  (cytosol)
   Genes: k141_36_62

20. NADH peroxidase, EC 1.11.1.1
   Hydrogen peroxide + H+ + NADH → 2 H2O + NAD+  (cytosol)
   Genes: k141_14_70 or k141_36_8
   Rhea 18509, 18510; KEGG R00090; MetaNetX MNXR101879

21. NADH oxidase, EC 1.6.3.1, 1.6.3.3
   H+ + NADH + O2 → Hydrogen peroxide + NAD+  (cytosol)
   Genes: k141_14_70 and k141_14_71
   Rhea 11264, 11265; KEGG R07171; MetaNetX MNXR102010

22. L-phenylalanine oxidoreductase (decarboxylating)
   O2 + L-Phenylalanine → CO2 + H2O + 2 Phenylacetamide  (cytosol)

23. Amidase
   H2O + 2 Phenylacetamide → H+ + Ammonia + Phenylacetic acid  (cytosol)
   Genes: k141_21_3

24. Anthranilate synthase (NH3)
   Chorismate + Ammonia → Anthranilate + H2O + Pyruvate  (cytosol)